matlab (LabFisUFV/lista-GEM): genome-scale metabolic model of an organism or community that the file does not name
File matlab.mat in the GitHub repository LabFisUFV/lista-GEM.

The model has 2824 reactions, 2326 metabolites and 919 genes. Metabolites by compartment: cytoplasm 679, mitochondrion 322, endoplasmic reticulum membrane 244, extracellular 157, mitochondrial membrane 138, lipid particle 135, peroxisome 129, endoplasmic reticulum 121, cell envelope 108, vacuolar membrane 82, nucleus 75, Golgi 53, Golgi membrane 47, vacuole 36.
The model file names no subsystems; reactions are grouped by the subsystem or pathway that their identifiers have in BiGG, VMH, KEGG or MetaCyc, so a group may be only a fragment of its pathway.

Subsystems (reactions, genes):
- Transport: 955, 207
- Reactions with no subsystem: 808, 203
- Biosynthesis of secondary metabolites: 364, 231
- Biosynthesis of antibiotics: 258, 197
- Exchange and demand reactions: 152, 0
- Biosynthesis of amino acids: 136, 107
- Carbon metabolism: 92, 88
- Purine metabolism: 77, 50
- Fatty acid metabolism: 76, 19
- Sphingolipid metabolism: 75, 9
- Biosynthesis of unsaturated fatty acids: 69, 12
- Pyrimidine metabolism: 64, 25
- Gluconeogenesis: 62, 53
- Glycolysis: 62, 53
- Fatty acid degradation: 60, 18
- Fatty acid degradation (mitochondrial): 60, 12
- 2-Oxocarboxylic acid metabolism: 54, 32
- Peroxisome: 52, 18
- Cysteine and methionine metabolism: 50, 33
- Valine, leucine and isoleucine degradation: 43, 25
- Pyruvate metabolism: 40, 48
- Terpenoid backbone biosynthesis: 35, 16
- Fatty acid elongation: 35, 8
- Tyrosine metabolism: 33, 17
- Glycine, serine and threonine metabolism: 33, 33
- Aminoacyl-tRNA biosynthesis: 33, 32
- Phenylalanine, tyrosine and tryptophan biosynthesis: 32, 20
- Steroid biosynthesis: 31, 18
- Alanine, aspartate and glutamate metabolism: 29, 30
- Arginine and proline metabolism: 28, 20
- Glyoxylate and dicarboxylate metabolism: 27, 28
- Citrate cycle (TCA cycle): 25, 27
- Pantothenate and CoA biosynthesis: 24, 15
- Tryptophan metabolism: 24, 24
- Nicotinate and nicotinamide metabolism: 24, 19
- Valine, leucine and isoleucine biosynthesis: 22, 12
- Pentose phosphate pathway: 22, 22
- Arginine biosynthesis: 22, 16
- One carbon pool by folate: 21, 13
- Amino sugar and nucleotide sugar metabolism: 21, 25
- Histidine metabolism: 20, 15
- Glutathione metabolism: 20, 18
- Starch and sucrose metabolism: 19, 38
- Fructose and mannose metabolism: 19, 32
- Phenylalanine metabolism: 18, 14
- Lysine degradation: 18, 21
- Pentose and glucuronate interconversions: 18, 38
- Lysine biosynthesis: 16, 19
- Propanoate metabolism: 16, 30
- beta-Alanine metabolism: 16, 15
- Glycerolipid metabolism: 16, 32
- Porphyrin and chlorophyll metabolism: 14, 14
- Galactose metabolism: 14, 27
- Thiamine metabolism: 13, 7
- Riboflavin metabolism: 12, 9
- Folate biosynthesis: 12, 8
- Sulfur metabolism: 12, 21
- Butanoate metabolism: 10, 18
- Selenocompound metabolism: 10, 10
- Oxidative phosphorylation: 9, 15
- Vitamin B6 metabolism: 8, 4
- Alkane metabolism: 8, 7
- Transport between c and erm: 8, 0
- Transport between c and ce: 8, 0
- Glycerophospholipid metabolism: 7, 5
- MAPK signaling pathway - yeast: 6, 17
- Autophagy - yeast: 6, 3
- Ubiquinone and other terpenoid-quinone biosynthesis: 5, 4
- Glycosylphosphatidylinositol (GPI)-anchor biosynthesis: 5, 6
- Meiosis - yeast: 5, 13
- Synthesis and degradation of ketone bodies: 4, 5
- Fatty acid biosynthesis: 4, 6
- Biotin metabolism: 4, 4
- Longevity regulating pathway - multiple species: 4, 6
- Nitrogen metabolism: 4, 4
- C5-Branched dibasic acid metabolism: 3, 4
- Monobactam biosynthesis: 3, 4
- N-Glycan biosynthesis: 3, 3
- RNA degradation: 3, 2
- Inositol phosphate metabolism: 3, 5
- Sesquiterpenoid and triterpenoid biosynthesis: 3, 2
- Transport, extracellular: 3, 12
- Atrazine degradation: 2, 3
- Other types of O-glycan biosynthesis: 2, 11
- Various types of N-glycan biosynthesis: 2, 9
- Carbapenem biosynthesis: 2, 2
- Taurine and hypotaurine metabolism: 2, 3
- Phosphonate and phosphinate metabolism: 2, 2
- Phagosome: 2, 0
- Mannose type O-glycan biosynthesis: 1, 3
- Phosphatidylinositol signaling system: 1, 1
- Fatty acid degradation (peroxisome): 1, 1
- Cell cycle - yeast: 1, 1
- Sulfur relay system: 1, 2
- 1.14.19.1: 1, 0

Biomass reaction biomass pseudoreaction: 129.7 ATP + 129.7 H2O + 0.00099 riboflavin + 0.02 sulphate + lipid + 1e-06 heme a + protein + carbohydrate + RNA + DNA => 129.7 ADP + 129.7 H+ + 129.7 phosphate + biomass